Riboflavin metabolism in Saccharomyces cerevisiae S288C
Subsystem of lgmncmodiMM904_NADcorrected_1127_MTHFDi (tlawrence3/Tasmanian-Devil), a genome-scale metabolic model of Saccharomyces cerevisiae S288C. It holds 3 reactions and 3 genes.
The model file names no subsystems; reactions are grouped by the subsystem or pathway that their identifiers have in BiGG, VMH, KEGG or MetaCyc, so a group may be only a fragment of its pathway.

reaction | equation | compartment | EC | gene rule | PMID
GTP cyclohydrolase II | GMP → 2 5 Diamino 6 hydroxy 4 5 phosphoribosylamino pyrimidine + Formate | cytosol | - | RIB1 [YBL033C] | -
2 5 diamino 6 ribosylamino 4 3H  pyrimidinone 5  phosphate reductase  nadph | 2 5 Diamino 6 hydroxy 4 5 phosphoribosylamino pyrimidine → 2 5 diamino 6 ribitylamino 4 3H pyrimidinone 5 phosphate | cytosol | - | RIB7 [YBR153W] | -
2 5 diamino 6 ribitylamino 4 3H  pyrimidinone 5  phosphate deaminase | 2 5 diamino 6 ribitylamino 4 3H pyrimidinone 5 phosphate → 5 Amino 6 5 phosphoribitylamino uracil | cytosol | - | RIB2 [YOL066C] | -

Genes: RIB7, RIB2, RIB1